One subsystem of SRR9274971.asm1 (Gibbons-Lab/2021_microbiome_course_data), a genome-scale metabolic model of an organism or community that the file does not name: 11 reactions and 10 genes.
The model file names no subsystems; reactions are grouped by the subsystem or pathway that their identifiers have in BiGG, VMH, KEGG or MetaCyc, so a group may be only a fragment of its pathway.

1. DGTP:pyruvate 2-O-phosphotransferase, cytosol, EC 2.7.1.40
   DGDP + H+ + Phosphoenolpyruvate -> DGTP + Pyruvate  (cytosol)
   Genes: k141_28_4 or k141_601_7

2. Allantoin transport in via proton symport
   Allantoin [extracellular space] + H+ [extracellular space] -> Allantoin [cytosol] + H+ [cytosol]
   Genes: k141_58_24

3. ANTDR
   ATP + Reduced FMN -> DATP + FMN C17H19N4O9P + H2O  (cytosol)
   Genes: k141_850_19

4. Deoxyguanosine kinase, EC 2.7.1.113, 2.7.1.145, 2.7.1.74
   ATP + Deoxyguanosine -> ADP + DGMP + H+  (cytosol)
   Genes: k141_211_18

5. GDPDPKE
   ATP + GTP + 6 H+ -> AMP + PppGpp  (cytosol)
   Genes: k141_6_129 or k141_6_158

6. GDTPR
   H2O + PppGpp -> 8 H+ + Phosphate + Guanosine 3',5'-bis(diphosphate)  (cytosol)
   Genes: k141_680_170 or k141_6_158

7. PPGPPDPE
   H2O + PppGpp -> GTP + 7 H+ + Diphosphate  (cytosol)
   Genes: k141_6_129

8. Ribosylpyrimidine nucleosidase, EC 3.2.2.1, 3.2.2.8
   Guanosine + H2O -> Guanine + D-Ribose  (cytosol)
   Genes: k141_358_8

9. Nucleoside diphosphate kinase  ATPIDP, EC 2.7.4.6
   ATP + IDP <-> ADP + ITP  (cytosol)
   Genes: k141_77_2

10. RNTR2_2
   Reduced FMN + GTP -> DGTP + FMN C17H19N4O9P + H2O  (cytosol)
   Genes: k141_850_19

11. DATP:pyruvate O2-phosphotransferase Purine metabolism EC:2.7.1.40
   DADP + H+ + Phosphoenolpyruvate -> DATP + Pyruvate  (cytosol)
   Genes: k141_601_7

Genes: k141_28_4, k141_601_7, k141_58_24, k141_850_19, k141_211_18, k141_6_129, k141_6_158, k141_680_170, k141_358_8, k141_77_2

Subsystem: Purine metabolism